One subsystem of KBase model GCF_000008185.1, a genome-scale metabolic model of Treponema denticola ATCC 35405: 10 reactions.
The model file names no subsystems; reactions are grouped by the subsystem or pathway that their identifiers have in BiGG, VMH, KEGG or MetaCyc, so a group may be only a fragment of its pathway.

reaction | equation | compartment | EC | gene rule | PMID
LPS heptose kinase I (LPS core synthesis) | ATP + heptosyl-heptosyl-kdo2-lipidA => ADP + 4 H+ + phospho-heptosyl-heptosyl-kdo2-lipidA | cytosol | - | - | -
heptosyltransferase III (LPS core synthesis) | ADP-L-glycero-D-manno-heptose + phospho-heptosyl-heptosyl-kdo2-lipidA => ADP + heptosyl-phospho-heptosyl-heptosyl-kdo2-lipidA | cytosol | - | - | -
LPS heptose kinase II (LPS core synthesis) | ATP + heptosyl-phospho-heptosyl-heptosyl-kdo2-lipidA => ADP + H+ + phospho-heptosyl-phospho-heptosyl-heptosyl-kdo2-lipidA | cytosol | - | - | -
3-deoxy-D-manno-octulosonic acid transferase III (LPS core biosynthesis) | CMP-KDO + phospho-heptosyl-phospho-heptosyl-heptosyl-kdo2-lipidA => CMP + H+ + kdo-phospho-heptosyl-phospho-heptosyl-heptosyl-kdo2-lipidA | cytosol | - | - | -
rhamnosyltransferase I (LPS core biosynthesis) | 4 H+ + dTDP-rhamnose + kdo-phospho-heptosyl-phospho-heptosyl-heptosyl-kdo2-lipidA => dTDP + inner core oligosaccharide lipid A | cytosol | - | - | -
glucosyltransferase I (LPS core synthesis) | UDP-glucose + inner core oligosaccharide lipid A => UDP + 4 H+ + glucosyl-inner core oligosaccharide lipid A | cytosol | - | - | -
galactosyltransferase I (LPS core synthesis) | UDP-glucose + glucosyl-inner core oligosaccharide lipid A => UDP + galactosyl-glucosyl-inner core oligosaccharide lipid A | cytosol | - | - | -
glucosyltransferase II (LPS core synthesis) | UDP-glucose + galactosyl-glucosyl-inner core oligosaccharide lipid A => UDP + glucosyl-galactosyl-glucosyl-inner core oligosaccharide lipid A | cytosol | - | - | -
glucosyltransferase III (LPS core synthesis) | UDP-glucose + glucosyl-galactosyl-glucosyl-inner core oligosaccharide lipid A => UDP + glucosyl-glucosyl-galactosyl-glucosyl-inner core oligosaccharide lipid A | cytosol | - | - | -
heptosyltransferase IV (LPS core synthesis) | ADP-L-glycero-D-manno-heptose + glucosyl-glucosyl-galactosyl-glucosyl-inner core oligosaccharide lipid A => ADP + core oligosaccharide lipid A | cytosol | - | - | -

Subsystem: Lipopolysaccharide Biosynthesis / Recycling